Glyoxylate and dicarboxylate metabolism in Ligilactobacillus equi DSM 15833 = JCM 10991
Subsystem of Lactobacillus equi DSM 15833 = JCM 10991 (Tjmoutinho/Lactobacillus), a genome-scale metabolic model of Ligilactobacillus equi DSM 15833 = JCM 10991. It holds 4 reactions and 4 genes.
The model file names no subsystems; reactions are grouped by the subsystem or pathway that their identifiers have in BiGG, VMH, KEGG or MetaCyc, so a group may be only a fragment of its pathway.

1. (R)-Glycerate:NAD+ oxidoreductase, EC 1.1.1.60
   NAD + Glycerate ⇌ NADH + H+ + Tartronate semialdehyde  (cytosol)
   Genes: (1423740_._3_._peg_._1528 or 1423740_._3_._peg_._2263) or (1423740_._3_._peg_._1528 or 1423740_._3_._peg_._2263)

2. (R)-Glycerate:NADP+ oxidoreductase, EC 1.1.1.60
   NADP + Glycerate ⇌ NADPH + H+ + Tartronate semialdehyde  (cytosol)
   Genes: (1423740_._3_._peg_._1528 or 1423740_._3_._peg_._2263) or (1423740_._3_._peg_._1528 or 1423740_._3_._peg_._2263)

3. glycine synthase, EC 1.4.4.2, 1.8.1.4, 2.1.2.10
   NAD + Glycine + Tetrahydrofolate ⇌ NADH + CO2 + NH3 + 5-10-Methylenetetrahydrofolate  (cytosol)
   Genes: 1423740_._3_._peg_._1037

4. hydroxypyruvate carboxy-lyase (glycolaldehyde-forming), EC 4.1.1.40
   H+ + Hydroxypyruvate ⇌ CO2 + Glycolaldehyde  (cytosol)
   Genes: 1423740_._3_._peg_._730